Bacteroides ovatus SD CMC 3f (cgj-tang/MAMBO_MCMC_run): Glycolysis / Gluconeogenesis
Organism: Bacteroides ovatus SD CMC 3f
19 reactions and 41 genes.
The model file names no subsystems; reactions are grouped by the subsystem or pathway that their identifiers have in BiGG, VMH, KEGG or MetaCyc, so a group may be only a fragment of its pathway.

1. 6-phospho-beta-glucosidase, EC 3.2.1.86
   H2O + Salicin 6-phosphate -> 2-(Hydroxymethyl)phenol + D-Glucose 6-phosphate  (cytosol)

2. glucose-6-phosphate isomerase, EC 5.3.1.9
   D-Glucose 6-phosphate <-> D-Fructose 6-phosphate  (cytosol)
   Genes: 702443.3.peg.5284 [g604]

3. beta-D-Glucose 6-phosphate ketol-isomerase, EC 5.3.1.9
   beta-D-glucose 6-phosphate <-> D-Fructose 6-phosphate  (cytosol)
   Genes: 0000000.0.peg.5284 [g321]

4. phosphofructokinase, EC 2.7.1.11
   ATP + D-Fructose 6-phosphate -> ADP + D-Fructose 1,6-bisphosphate + H+  (cytosol)
   Genes: (702443.3.peg.1532 [g588] and 702443.3.peg.1533 [g589]) or 702443.3.peg.367 [g590] or 702443.3.peg.499 [g591] or 702443.3.peg.5363 [g592]

5. fructose-bisphosphate aldolase, EC 4.1.2.13
   D-Fructose 1,6-bisphosphate <-> Dihydroxyacetone phosphate + Glyceraldehyde 3-phosphate  (cytosol)
   Genes: 702443.3.peg.1538 [g284] or 702443.3.peg.4133 [g285] or 702443.3.peg.4182 [g286] or 702443.3.peg.503 [g287]

6. triose-phosphate isomerase, EC 5.3.1.1
   Dihydroxyacetone phosphate <-> Glyceraldehyde 3-phosphate  (cytosol)
   Genes: 702443.3.peg.185 [g734] or 702443.3.peg.186 [g735]

7. glyceraldehyde-3-phosphate dehydrogenase, EC 1.2.1.12
   Glyceraldehyde 3-phosphate + NAD+ + phosphate <-> 3-Phospho-D-glyceroyl phosphate + H+ + NADH  (cytosol)
   Genes: 702443.3.peg.915 [g334]

8. phosphoglycerate kinase, EC 2.7.2.3
   3-Phospho-D-glycerate + ATP <-> 3-Phospho-D-glyceroyl phosphate + ADP  (cytosol)
   Genes: 702443.3.peg.4152 [g605]

9. fructose-bisphosphatase, EC 3.1.3.11
   D-Fructose 1,6-bisphosphate + H2O -> D-Fructose 6-phosphate + phosphate  (cytosol)
   Genes: 702443.3.peg.3317 [g292]

10. Pyrophosphate--fructose 6-phosphate 1-phosphotransferase, beta subunit (EC 2.7.1.90)
   D-Fructose 6-phosphate + Diphosphate -> D-Fructose 1,6-bisphosphate + H+ + phosphate  (cytosol)
   Genes: 702443.3.peg.1420 [g593]

11. enolase, EC 4.2.1.11
   D-Glycerate 2-phosphate <-> H2O + Phosphoenolpyruvate  (cytosol)
   Genes: 702443.3.peg.2279 [g276]

12. pyruvate kinase, EC 3.4.2.1
   ADP + H+ + Phosphoenolpyruvate -> ATP + pyruvate  (cytosol)
   Genes: 0000000.0.peg.3847 [g664]

13. aldose 1-epimerase (glucose), reversible, EC 5.1.3.3
   beta D-glucose <-> D-glucose  (cytosol)
   Genes: (0000000.0.peg.1595 [g323] and 0000000.0.peg.2021 [g324]) or 0000000.0.peg.1599 [g325]

14. hexokinase (D-glucose:ATP), EC 1.1.1.35
   ATP + D-glucose -> ADP + D-Glucose 6-phosphate + H+  (cytosol)
   Genes: 702443.3.peg.3232 [g385] or 702443.3.peg.4854 [g386] or 702443.3.peg.5299 [g387] or 702443.3.peg.5435 [g388]

15. glycine-cleavage complex, EC 1.8.1.4
   Dihydrolipolprotein + NAD+ -> H+ + Lipoylprotein + NADH  (cytosol)
   Genes: 0000000.0.peg.2685 [g341] or (0000000.0.peg.4427 [g338] and 0000000.0.peg.4834 [g340]) or 0000000.0.peg.4834 [g340]

16. ATPD-glucose 6-phosphotransferase, EC 2.7.1.1
   ATP + beta D-glucose -> ADP + beta-D-glucose 6-phosphate + H+  (cytosol)
   Genes: 0000000.0.peg.3232 [g392] or 0000000.0.peg.4854 [g393] or (0000000.0.peg.5299 [g394] and 0000000.0.peg.5435 [g395])

17. phosphoglucomutase, EC 5.4.2.2
   beta D-Glucose 1-phosphate <-> beta-D-glucose 6-phosphate  (cytosol)
   Genes: 0000000.0.peg.5281 [g615]

18. pyruvate dehydrogenase (dihydrolipoamide dehydrogenase), EC 1.8.1.4
   dihydrolipoamide + NAD+ -> H+ + lipoamide + NADH  (cytosol)
   Genes: 0000000.0.peg.1418 [g51] or 0000000.0.peg.2685 [g341] or 0000000.0.peg.3534 [g579] or 0000000.0.peg.4046 [g580]

19. phosphoglycerate mutase, EC 5.4.2.1
   D-Glycerate 2-phosphate <-> 3-Phospho-D-glycerate  (cytosol)
   Genes: 702443.3.peg.1537 [g610] or 702443.3.peg.1947 [g611] or 702443.3.peg.4181 [g612] or 702443.3.peg.502 [g613]